One subsystem of Path2Models BMID000000142514, a genome-scale metabolic model of Corynebacterium pseudotuberculosis 267: 4 reactions and 3 genes.
The model assigns no subsystems; reactions are grouped by the KEGG pathway of their KEGG reaction, so a group may be only a fragment of its pathway. Arrows are two-way because the pipeline did not curate directions.

1. O3-acetyl-L-serine:hydrogen-sulfide 2-amino-2-carboxyethyltransferase, EC 2.5.1.47, 2.5.1.49, 2.5.1.65, 4.2.99.8
   acetate + L-cysteine zwitterion <-> O-acetyl-L-serine zwitterion + hydrogen sulfide  (intracellular)
   Genes: Cp267_1768

2. acetyl-CoA:L-serine O-acetyltransferase, EC 2.3.1.30
   CoA + O-acetyl-L-serine zwitterion <-> acetyl-CoA(4-) + L-serine  (intracellular)
   Genes: Cp267_1769

3. 3'-Phospho-5'-adenylyl sulfate 3'-phosphohydrolase, EC 3.1.3.7
   H2O + 3'-phosphoadenosine-5'-phosphosulfate <-> adenosine 5'-phosphosulfate + phosphate  (intracellular)
   Genes: Cp267_0662

4. ATP:adenylylsulfate 3'-phosphotransferase, EC 2.7.1.25
   H(+) + 3'-phosphoadenosine-5'-phosphosulfate + ADP <-> adenosine 5'-phosphosulfate + ATP  (intracellular)
   Genes: Cp267_0662

Genes: Cp267_1768, Cp267_1769, Cp267_0662

Subsystem: Sulfur metabolism